28129.57 (emmamglass/ProbioticsAndWomensHealth): Propanoate metabolism
Organism: Prevotella denticola
6 reactions and 6 genes.
The model file names no subsystems; reactions are grouped by the subsystem or pathway that their identifiers have in BiGG, VMH, KEGG or MetaCyc, so a group may be only a fragment of its pathway.
Identifiers like pdn:HMPREF9137_1860 are KEGG genes, often of other species, which seem to stand in for this genome's matching genes.

- 2-Oxobutyrate + CoA <=> Formate + Propionyl-CoA in the cytosol. 2-Oxobutanoate formate lyase (EC 2.3.1.-, 2.3.1.54), encoded by pdn:HMPREF9137_1860.
- Propionyl-CoA + Phosphate <=> Propionyl phosphate + CoA in the cytosol. PTAALT-RXN (EC 2.3.1.-, 2.3.1.222, 2.3.1.8), encoded by pdn:HMPREF9137_0318.
- Propionate + ATP <=> ADP + Propionyl phosphate in the cytosol. ATP:propanoate phosphotransferase (EC 2.7.2.1, 2.7.2.15), encoded by pdn:HMPREF9137_0319.
- CoA + Propionyladenylate <=> AMP + H+ + Propionyl-CoA in the cytosol. Propionyladenylate:Coa Propionyltransferase (EC 6.2.1.1, 6.2.1.17), encoded by rch:RUM_09930 or pdn:HMPREF9137_0471.
- CoA + 2-Oxobutyrate + 2 Oxidizedferredoxin <=> CO2 + H+ + Propionyl-CoA + 2 Reducedferredoxin in the cytosol. 2-oxobutanoate:ferredoxin 2-oxidoreductase (CoA-propanoylating) (EC 1.2.7.1, 1.2.7.2), encoded by ccoh:SAMEA4530647_2228.
- ATP + Propionate => Propionyladenylate + PPi in the cytosol. ATP:propanoate adenyltransferase (EC 6.2.1.1, 6.2.1.17), encoded by rch:RUM_09930 or pdn:HMPREF9137_0471.

Genes: pdn:HMPREF9137_0318, pdn:HMPREF9137_1860, pdn:HMPREF9137_0319, rch:RUM_09930, pdn:HMPREF9137_0471, ccoh:SAMEA4530647_2228